One subsystem of Lactobacillus acetotolerans strain UBA5490 (Tjmoutinho/Lactobacillus), a genome-scale metabolic model of Lactobacillus acetotolerans: 14 reactions and 15 genes.
The model file names no subsystems; reactions are grouped by the subsystem or pathway that their identifiers have in BiGG, VMH, KEGG or MetaCyc, so a group may be only a fragment of its pathway.

reaction | equation | compartment | EC | gene rule | PMID
ITP:oxaloacetate carboxy-lyase (adding ITP; phosphoenolpyruvate-forming) | Oxaloacetate + ITP ⇌ CO2 + Phosphoenolpyruvate + IDP | cytosol | 4.1.1.32 | 1600_._24_._peg_._675 | -
ATP:pyruvate 2-O-phosphotransferase | ATP + Pyruvate ⇌ ADP + Phosphoenolpyruvate + H+ | cytosol | 2.7.1.40 | 1600_._24_._peg_._692 | -
2-phospho-D-glycerate hydro-lyase (phosphoenolpyruvate-forming) | 2-Phospho-D-glycerate ⇌ H2O + Phosphoenolpyruvate | cytosol | 4.2.1.11 | 1600_._24_._peg_._216 or 1600_._24_._peg_._724 | -
Salicin 6-phosphate glucohydrolase | H2O + Salicin-6P → beta-D-Glucose 6-phosphate + Saligenin | cytosol | 3.2.1.86 | (1600_._24_._peg_._665 or 1600_._24_._peg_._673 or 1600_._24_._peg_._890) or (1600_._24_._peg_._665 or 1600_._24_._peg_._673 or 1600_._24_._peg_._890) | -
beta-D-Glucose 6-phosphate ketol-isomerase | beta-D-Glucose 6-phosphate ⇌ D-fructose-6-phosphate | cytosol | 5.3.1.9 | 1600_._24_._peg_._872 | -
alpha-D-Glucose 6-phosphate ketol-isomerase | D-glucose-6-phosphate ⇌ beta-D-Glucose 6-phosphate | cytosol | 5.1.3.15, 5.3.1.9 | 1600_._24_._peg_._872 | -
D-Glyceraldehyde-3-phosphate:NAD+ oxidoreductase(phosphorylating) | NAD + Phosphate + Glyceraldehyde3-phosphate ⇌ NADH + H+ + 1,3-Bisphospho-D-glycerate | cytosol | 1.2.1.12, 1.2.1.59 | 1600_._24_._peg_._1346 | -
ATP:3-phospho-D-glycerate 1-phosphotransferase | ATP + 3-Phosphoglycerate ⇌ ADP + 1,3-Bisphospho-D-glycerate | cytosol | 2.7.2.3 | 1600_._24_._peg_._1345 | -
GTP:oxaloacetate carboxy-lyase (adding GTP;phosphoenolpyruvate-forming) | Oxaloacetate + GTP → CO2 + GDP + Phosphoenolpyruvate | cytosol | 4.1.1.32 | 1600_._24_._peg_._675 | -
(S)-Lactate:NAD+ oxidoreductase | NAD + L-Lactate ⇌ NADH + Pyruvate + H+ | cytosol | 1.1.1.27 | (1600_._24_._peg_._1193 or 1600_._24_._peg_._471) or (1600_._24_._peg_._1193 or 1600_._24_._peg_._471) | -
D-glyceraldehyde-3-phosphate aldose-ketose-isomerase | Glyceraldehyde3-phosphate ⇌ Glycerone-phosphate | cytosol | 5.3.1.1 | 1600_._24_._peg_._1344 | -
Arbutin 6-phosphate glucohydrolase | H2O + Arbutin-6P → Quinol + beta-D-Glucose 6-phosphate | cytosol | 3.2.1.86 | (1600_._24_._peg_._665 or 1600_._24_._peg_._673 or 1600_._24_._peg_._890) or (1600_._24_._peg_._665 or 1600_._24_._peg_._673 or 1600_._24_._peg_._890) | -
2-Phospho-D-glycerate 2,3-phosphomutase | 2-Phospho-D-glycerate ⇌ 3-Phosphoglycerate | cytosol | 5.4.2.1, 5.4.2.11, 5.4.2.12 | 1600_._24_._peg_._1066 or 1600_._24_._peg_._1369 | -
Acetaldehyde:NAD+ oxidoreductase | H2O + NAD + Acetaldehyde → NADH + Acetate + 2 H+ | cytosol | 1.2.1.3, 1.2.1.5 | - | -

Subsystem: Glycolysis / Gluconeogenesis